Lahtvee2016 - Automatically generated model for S. cerevisiae - etoh40_1 (BioModels MODEL1511100003): Lysine metabolism
Organism: Saccharomyces cerevisiae
8 reactions.

1. 2-aminoadipate transaminase (U51__OLD), EC 2.6.1.39
   L-glutamate + 2-oxoadipate <-> 2-oxoglutarate + L-2-aminoadipate  (cytosol)

2. Saccharopine dehydrogenase [NAD+, L-lysine-forming] (r0690), EC 1.5.1.7
   L-saccharopine + NAD(+) + H2O <-> NADH + 2-oxoglutarate + L-lysine  (cytosol)

3. L-aminoadipate-semialdehyde dehydrogenase (r0686), EC 1.2.1.31
   ATP + NADPH + L-2-aminoadipate -> AMP + NADP(+) + L-2-aminoadipate 6-semialdehyde + diphosphate  (cytosol)

4. Saccharopine dehydrogenase [NADP+, L-glutamate-forming] (r0687), EC 1.5.1.10
   NADPH + L-glutamate + L-2-aminoadipate 6-semialdehyde <-> L-saccharopine + NADP(+) + H2O  (cytosol)

5. L-aminoadipate-semialdehyde dehydrogenase (LYS2_2_OLD), EC 1.2.1.31
   ATP + NADH + L-2-aminoadipate -> AMP + NAD(+) + L-2-aminoadipate 6-semialdehyde + diphosphate  (cytosol)

6. Homoisocitrate dehydrogenase, mitochondrial (LYS12_OLD), EC 1.1.1.87
   NAD(+) + homoisocitrate <-> NADH + 2-oxoadipate + CO2  (mitochondria)

7. Homoaconitase, mitochondrial (r0685), EC 4.2.1.36
   homoisocitrate <-> but-1-ene-1,2,4-tricarboxylate + H2O  (mitochondria)

8. 2-methylcitrate dehydratase (r0684), EC 4.2.1.79
   homocitrate <-> but-1-ene-1,2,4-tricarboxylate + H2O  (mitochondria)